Cardiolipin Biosynthesis CL(15:0/18:0/i-20:0/21:0) (PW305547)

Organism: Mus musculus
Category: Metabolic
Propagated by homology from PW223572

Reactions among these elements:
1. Dihydroxyacetone phosphate + NADH => Glycerol 3-phosphate + NAD; catalyst: Glycerol-3-phosphate dehydrogenase [NAD(+)], cytoplasmic (Gpd1)
2. CDP-DG(15:0/15:0) + Glycerol 3-phosphate => PGP(15:0/15:0) + Cytidine monophosphate; catalyst: CDP-diacylglycerol--glycerol-3-phosphate 3-phosphatidyltransferase, mitochondrial

Proteins:
Glycerol-3-phosphate dehydrogenase [NAD(+)], cytoplasmic (Gpd1, P13707); Glycerol-3-phosphate dehydrogenase [NAD(+)], cytoplasmic (Gpd1, Q5DTS5); 1-Acyl-sn-glycerol-3-phosphate acyltransferase epsilon (Agpat5, Q9D1E8); 1-acyl-sn-glycerol-3-phosphate acyltransferase epsilon (Agpat5, Q8CGN6); Phosphatidate cytidylyltransferase 2 (Cds2, Q99L43); Phosphatidate cytidylyltransferase 2 (Cds2, Q6NSU1); CDP-diacylglycerol--glycerol-3-phosphate 3-phosphatidyltransferase, mitochondrial (Pgs1, Q8BHF7); CDP-diacylglycerol--glycerol-3-phosphate 3-phosphatidyltransferase, mitochondrial (Pgs1, Q8R4R7); Phosphatidylglycerophosphatase and protein-tyrosine phosphatase 1 (Ptpmt1, Q66GT5); Phosphatidylglycerophosphatase and protein-tyrosine phosphatase 1 (Ptpmt1, Q9D622); Glycerol-3-phosphate acyltransferase; Cardiolipin synthase

Genes in the diagram:
Gpam, Crls1

Metabolites:
CDP-DG(15:0/15:0); Coenzyme A; Cytidine monophosphate; Cytidine triphosphate; Dihydroxyacetone phosphate; Glycerol 3-phosphate; Hydrogen Ion; LysoPA(15:0/0:0); NAD; NADH; Oleoyl-CoA; PA(15:0/15:0); PG(16:0/16:0); PGP(15:0/15:0); Phosphate; Pyrophosphate; Tetradecanoyl-CoA ; Water

Summary:
Cardiolipin (CL) is an important component of the inner mitochondrial membrane where it constitutes about 20% of the total lipid composition. It is essential for the optimal function of numerous enzymes that are involved in mitochondrial energy metabolism (Wikipedia). Cardiolipin biosynthesis occurs mainly in the mitochondria, but there also exists an alternative synthesis route for CDP-diacylglycerol that takes place in the endoplasmic reticulum. This second route may supplement this pathway. All membrane-localized enzymes are coloured dark green in the image. First, dihydroxyacetone phosphate (or glycerone phosphate) from glycolysis is used by the cytosolic enzyme glycerol-3-phosphate dehydrogenase [NAD(+)] to synthesize sn-glycerol 3-phosphate. Second, the mitochondrial outer membrane enzyme glycerol-3-phosphate acyltransferase esterifies an acyl-group to the sn-1 position of sn-glycerol 3-phosphate to form 1-acyl-sn-glycerol 3-phosphate (lysophosphatidic acid or LPA). Third, the enzyme 1-acyl-sn-glycerol-3-phosphate acyltransferase converts LPA into phosphatidic acid (PA or 1,2-diacyl-sn-glycerol 3-phosphate) by esterifying an acyl-group to the sn-2 position of the glycerol backbone. PA is then transferred to the inner mitochondrial membrane to continue cardiolipin synthesis. Fourth, magnesium-dependent phosphatidate cytidylyltransferase catalyzes the conversion of PA into CDP-diacylglycerol. Fifth, CDP-diacylglycerol--glycerol-3-phosphate 3-phosphatidyltransferase synthesizes phosphatidylglycerophosphate (PGP). Sixth, phosphatidylglycerophosphatase and protein-tyrosine phosphatase dephosphorylates PGP to form phosphatidylglycerol (PG). Last, cardiolipin synthase catalyzes the synthesis of cardiolipin by transferring a phosphatidyl group from a second CDP-diacylglycerol to PG. It requires a divalent metal cation cofactor.